Model Exported from COBRA Toolbox (emilpaulitz/PCM): MetaCyc:L-valine biosynthesis
Organism: an organism or community that the file does not name
5 reactions and 4 genes.

1. L-Valine:2-oxoglutarate aminotransferase, EC 2.6.1.42
   alpha-Ketoglutarate, 2-Oxoglutarate + L-Valine ⇌ Glutamate + 3-Methyl-2-oxobutanoate  (chloroplast)
   Genes: ATShahdara_3G45570

2. (R)-2,3-Dihydroxy-3-methylbutanoate hydro-lyase, EC 4.2.1.9
   (R)-2,3-dihydroxy-3-methylbutanoate ⇌ H2O, water + 3-Methyl-2-oxobutanoate  (chloroplast)
   Genes: ATShahdara_3G33200

3. pyruvate:pyruvate acetaldehydetransferase (decarboxylating);, EC 2.2.1.6
   2 Pyruvate + H+, proton → CO2, carbon dioxide + 2-Acetolactate  (chloroplast)
   Genes: ATShahdara_3G44470

4. 2,3-Dihydroxy-3-methylbutanoate:NADP+ oxidoreductase (isomerizing), EC 1.1.1.86
   NADPH + H+, proton + 2-Acetolactate ⇌ NADP+ + (R)-2,3-dihydroxy-3-methylbutanoate  (chloroplast)
   Genes: ATShahdara_3G54120

5. (R)-2,3-dihydroxy-3-methylbutanoate:NADP+ oxidoreductase (isomerizing), EC 1.1.1.86
   NADP+ + (R)-2,3-dihydroxy-3-methylbutanoate ⇌ NADPH + H+, proton + 2-Acetolactate  (chloroplast)
   Genes: ATShahdara_3G54120

Genes: ATShahdara_3G44470, ATShahdara_3G45570, ATShahdara_3G54120, ATShahdara_3G33200